Squalene and cholesterol synthesis in Enterococcus saccharolyticus ATCC 43076
Subsystem of AGORA2 Enterococcus saccharolyticus ATCC 43076, a genome-scale metabolic model of Enterococcus saccharolyticus ATCC 43076, version 2.01. It holds 7 reactions and 15 genes.

- Farnesyl diphosphate <=> alpha-Farnesene + Diphosphate in the cytosol. (2E,6E)-farnesyl-diphosphate diphosphate-lyase(alpha-farnesene-forming), encoded by I572_RS08325 or WP_016175098.1.
- 2 proton + Hydroxymethylglutaryl-CoA + 2 Nicotinamide adenine dinucleotide - reduced => Coenzyme A + (R)-mevalonate + 2 Nicotinamide adenine dinucleotide in the cytosol. Hydroxymethylglutaryl CoA reductase (ir) (EC 1.1.1.88), encoded by I572_RS10380. MetaNetX MNXR14942.
- ATP + (R)-mevalonate => (R)-5-phosphonatomevalonate(3-) + ADP + proton in the cytosol. Mevalonate Kinase (ATP) Cytosol, encoded by (I572_RS03115 or WP_016174056.1) or (I572_RS12655 or I572_RS12480 or WP_016175910.1). MetaNetX MNXR3507.
- (R)-5-phosphonatomevalonate(3-) + ATP => (R)-5-Diphosphomevalonate + ADP in the cytosol. Phosphomevalonate Kinase, Cytosol, encoded by WP_016174054.1 or I572_RS03105. MetaNetX MNXR69766.
- (R)-5-Diphosphomevalonate + ATP => ADP + Carbon dioxide + Isopentenyl diphosphate + hydrogenphosphate in the cytosol. Diphosphomevalonate Decarboxylase, Cytosol, encoded by WP_016174055.1 or I572_RS03110. MetaNetX MNXR68753.
- Isopentenyl diphosphate <=> Dimethylallyl diphosphate in the cytosol. Isopentenyl-Diphosphate D-Isomerase (EC 5.3.3.2), encoded by I572_RS03100. Rhea 23287; KEGG R01123; MetaNetX MNXR100796.
- Coenzyme A + proton + Hydroxymethylglutaryl-CoA <=> Acetoacetyl-CoA + Acetyl-CoA + Water in the cytosol. Hydroxymethylglutaryl CoA synthase (EC 2.3.3.10), encoded by WP_016175509.1 or I572_RS10390. MetaNetX MNXR100660.